# De Novo Triacylglycerol Biosynthesis TG(18:1(9Z)/20:2(11Z,14Z)/20:3(5Z,8Z,11Z)) (SMP0075261, PW076277)

Organism: Bos taurus
Category: Metabolic

## Reactions and transport
1. NADH + Dihydroxyacetone phosphate + Hydrogen Ion => NAD + Glycerol 3-phosphate; enzyme: Glycerol-3-phosphate dehydrogenase [NAD(+)], cytoplasmic (GPD1)
2. Oleoyl-CoA + Glycerol 3-phosphate => Coenzyme A + LPA(18:1(9Z)/0:0); enzyme: Dihydroxyacetone phosphate acyltransferase (GNPAT)
3. Transport: LPA(18:1(9Z)/0:0) [Mitochondrial Outer Membrane] => LPA(18:1(9Z)/0:0) [Endoplasmic Reticulum Membrane]
4. LPA(18:1(9Z)/0:0) + Eicosadienoyl-CoA => Coenzyme A + PA(18:1(9Z)/20:2(11Z,14Z)); enzyme: 1-acyl-sn-glycerol-3-phosphate acyltransferase alpha (AGPAT1)
5. Water + PA(18:1(9Z)/20:2(11Z,14Z)) => DG(18:1(9Z)/20:2(11Z,14Z)/0:0) + Phosphate; enzyme: Lipin 1 (LPIN1)
6. DG(18:1(9Z)/20:2(11Z,14Z)/0:0) + Meadoyl-CoA => Coenzyme A + TG(18:1(9Z)/20:2(11Z,14Z)/20:3(5Z,8Z,11Z)); enzyme: Diacylglycerol O-acyltransferase 1 (DGAT1)

## Linked pathways
Glycolysis via Dihydroxyacetone phosphate

## Proteins
Glycerol-3-phosphate dehydrogenase [NAD(+)], cytoplasmic (GPD1, Q5EA88); Dihydroxyacetone phosphate acyltransferase (GNPAT, A4IF87); Lipin 1 (LPIN1, E1BPE8); Diacylglycerol O-acyltransferase 1 (DGAT1, Q8MK44); 1-acyl-sn-glycerol-3-phosphate acyltransferase alpha (AGPAT1, Q95JH2)

## Metabolites
Coenzyme A; DG(18:1(9Z)/20:2(11Z,14Z)/0:0); Dihydroxyacetone phosphate; Eicosadienoyl-CoA; Glycerol 3-phosphate; Hydrogen Ion; LPA(18:1(9Z)/0:0); Meadoyl-CoA; NAD; NADH; Oleoyl-CoA; PA(18:1(9Z)/20:2(11Z,14Z)); Phosphate; TG(18:1(9Z)/20:2(11Z,14Z)/20:3(5Z,8Z,11Z)); Water

## Summary
A triglyceride (TG, triacylglycerol, TAG, or triacylglyceride) is an ester derived from glycerol and three fatty acids. Triglycerides are the main constituents of body fat in humans and other animals, as well as vegetable fat. They are also present in the blood to enable the bidirectional transference of adipose fat and blood glucose from the liver, and are a major component of human skin oils (Wikipedia). De novo biosynthesis of triglycerides is also known as the phosphatidic acid pathway, and it is mainly associated with the liver and adipose tissue. All membrane-localized enzymes are coloured dark green in the image. First, dihydroxyacetone phosphate (or glycerone phosphate) from glycolysis is used by the cytosolic enzyme glycerol-3-phosphate dehydrogenase [NAD(+)] to synthesize sn-glycerol 3-phosphate. Second, the mitochondrial outer membrane enzyme glycerol-3-phosphate acyltransferase esterifies an acyl-group to the sn-1 position of sn-glycerol 3-phosphate to form 1-acyl-sn-glycerol 3-phosphate (lysophosphatidic acid or LPA). The next three steps are localized to the endoplasmic reticulum membrane. The enzyme 1-acyl-sn-glycerol-3-phosphate acyltransferase converts LPA into phosphatidic acid (1,2-diacyl-sn-glycerol 3-phosphate) by esterifying an acyl-group to the sn-2 position of the glycerol backbone. Next, magnesium-dependent phosphatidate phosphatase catalyzes the conversion of phosphatidic acid into diacylglycerol. Last, the enzyme diacylglycerol O-acyltransferase synthesizes triacylglycerol from diacylglycerol and a fatty acyl-CoA.